GEM-MIT1002_DRAM_SEED_model (C-CoMP-STC/GEM-mit1002): Pentose phosphate pathway
Organism: Alteromonas macleodii
20 reactions and 17 genes.
The model file names no subsystems; reactions are grouped by the subsystem or pathway that their identifiers have in BiGG, VMH, KEGG or MetaCyc, so a group may be only a fragment of its pathway.

- ATP + 2-keto-3-deoxygluconate => ADP + H+ + 2-Keto-3-deoxy-6-phosphogluconate in the cytosol_0. ATP:2-dehydro-3-deoxy-D-gluconate 6-phosphotransferase (EC 2.7.1.178, 2.7.1.45), encoded by MIT1002_02434 or MIT1002_03302.
- 2-Keto-3-deoxy-6-phosphogluconate => Pyruvate + Glyceraldehyde3-phosphate in the cytosol_0. 2 dehydro 3 deoxy D gluconate 6 phosphate D glyceraldehyde 3 phosphate lyase (EC 4.1.2.-, 4.1.2.14), encoded by MIT1002_02403 or MIT1002_02433.
- Glyceraldehyde3-phosphate + Sedoheptulose7-phosphate <=> D-fructose-6-phosphate + D-Erythrose4-phosphate in the cytosol_0. sedoheptulose 7 phosphate D glyceraldehyde 3 phosphate glyceronetransferase (EC 2.2.1.2), encoded by MIT1002_03080.
- Glyceraldehyde3-phosphate + Sedoheptulose7-phosphate <=> D-Erythrose4-phosphate + 6-O-phosphonato-beta-D-fructofuranose in the cytosol_0. TRANSALDOL-RXN (EC 2.2.1.2), encoded by MIT1002_03080.
- Glyceraldehyde3-phosphate + Sedoheptulose7-phosphate <=> ribose-5-phosphate + D-Xylulose5-phosphate in the cytosol_0. Sedoheptulose 7 phosphate D glyceraldehyde 3 phosphate glycolaldehyde transferase (EC 2.2.1.1), encoded by MIT1002_00861.
- ribose-5-phosphate <=> D-Ribulose5-phosphate in the cytosol_0. D ribose 5 phosphate aldose ketose isomerase (EC 5.3.1.6), encoded by MIT1002_02992.
- D-Ribulose5-phosphate <=> D-Xylulose5-phosphate in the cytosol_0. D-Ribulose-5-phosphate 3-epimerase (EC 5.1.3.1), encoded by MIT1002_00441.
- alpha-D-Ribose 5-phosphate <=> D-Ribulose5-phosphate in the cytosol_0. D-ribose-5-phosphate aldose-ketose-isomerase (EC 5.3.1.6), encoded by MIT1002_02992.
- ATP + ribose-5-phosphate <=> AMP + H+ + PRPP in the cytosol_0. ATP D ribose 5 phosphate diphosphotransferase (EC 2.7.6.1), encoded by MIT1002_01509.
- ribose-5-phosphate => Ribose 1-phosphate in the cytosol_0. D-Ribose 1,5-phosphomutase (EC 5.4.2.2, 5.4.2.7), encoded by MIT1002_01534.
- ATP + GLCN => ADP + H+ + 6-Phospho-D-gluconate in the cytosol_0. ATP:D-Gluconate 6-phosphotransferase (EC 2.7.1.12), encoded by MIT1002_03474.
- 6-Phospho-D-gluconate => H2O + 2-Keto-3-deoxy-6-phosphogluconate in the cytosol_0. 6 Phospho D gluconate hydro lyase2 dehydro 3 deoxy 6 phospho D gluconate forming (EC 4.2.1.12), encoded by MIT1002_02405.
- NADP + 6-Phospho-D-gluconate => NADPH + CO2 + D-Ribulose5-phosphate in the cytosol_0. 6-Phospho-D-gluconate:NADP+ 2-oxidoreductase (decarboxylating) (EC 1.1.1.351, 1.1.1.44), encoded by MIT1002_02397.
- 6-Phospho-D-gluconate => H2O + 2-Dehydro-3-deoxy-D-galactonate 6-phosphate in the cytosol_0. 6-Phospho-D-gluconate hydro-lyase(2-dehydro-3-deoxy-6-phospho-D-gluconate-forming) (EC 4.2.1.12), encoded by MIT1002_02405.
- NADP + beta-D-Glucose 6-phosphate => NADPH + H+ + 6-phospho-D-glucono-1-5-lactone in the cytosol_0. beta-D-Glucose-6-phosphate:NADP+ 1-oxoreductase (EC 1.1.1.49), encoded by MIT1002_02407.
- H2O + 6-phospho-D-glucono-1-5-lactone => H+ + 6-Phospho-D-gluconate in the cytosol_0. 6-Phospho-D-glucono-1,5-lactone lactonohydrolase (EC 3.1.1.31), encoded by MIT1002_02406.
- ATP + D-Ribose => ADP + H+ + ribose-5-phosphate in the cytosol_0. ATP:D-ribose 5-phosphotransferase (EC 2.7.1.15), encoded by MIT1002_02988.
- ADP + H+ + deoxyribose-5-phosphate <=> ATP + Thyminose in the cytosol_0. Deoxyribokinase (EC 2.7.1.15), encoded by MIT1002_02988.
- FAD + H+ + GLCN <=> 2-Dehydro-D-gluconate + FADH2 in the cytosol_0. D-Gluconate:(acceptor) 2-oxidoreductase (EC 1.1.99.3), encoded by MIT1002_00369.
- ATP + alpha-D-Ribose 5-phosphate => AMP + H+ + PRPP in the cytosol_0. ATP:D-ribose-5-phosphate diphosphotransferase (EC 2.7.6.1), encoded by MIT1002_01509.